AGORA 1.03 Ruminococcus gnavus ATCC 29149: Glyoxylate and dicarboxylate metabolism
Organism: Ruminococcus gnavus ATCC 29149
6 reactions and 9 genes.

- glyoxylate + Water + Nicotinamide adenine dinucleotide → 2 proton + Nicotinamide adenine dinucleotide - reduced + oxalate(2-) in the cytosol. Glyoxylate Oxidase, encoded by 411470.6.peg.1312 or 411470.6.peg.3340.
- proton + (S)-lactaldehyde + Nicotinamide adenine dinucleotide - reduced ⇌ (S)-propane-1,2-diol + Nicotinamide adenine dinucleotide in the cytosol. lacaldehyde reductase (S-propane-1,2-diol forming) (EC 1.1.1.77), encoded by 411470.6.peg.2132.
- 2-phosphonatoglycolate(3-) + Water → glycolate + hydrogenphosphate in the cytosol. Phosphoglycolate Phosphatase (EC 3.1.3.18), encoded by 411470.6.peg.1463 and 411470.6.peg.1701 and 411470.6.peg.2611.
- L-tartrate → Water + Oxaloacetate in the cytosol. L(+)-tartrate dehydratase (EC 4.2.1.32), encoded by 411470.6.peg.737 and 411470.6.peg.738.
- 2-Hydroxy-3-oxopropanoate + proton + Nicotinamide adenine dinucleotide - reduced ⇌ D-glycerate + Nicotinamide adenine dinucleotide in the cytosol. tartronate semialdehyde reductase (EC 1.1.1, 1.1.1.60), encoded by 411470.6.peg.1506.
- 2-Hydroxy-3-oxopropanoate + proton + Nicotinamide adenine dinucleotide phosphate - reduced → D-glycerate + Nicotinamide adenine dinucleotide phosphate in the cytosol. tartronate semialdehyde reductase, NADP, encoded by 411470.6.peg.1506.

Genes: 411470.6.peg.1312, 411470.6.peg.3340, 411470.6.peg.2132, 411470.6.peg.1463, 411470.6.peg.1701, 411470.6.peg.2611, 411470.6.peg.737, 411470.6.peg.738, 411470.6.peg.1506